One subsystem of EMBL GEMs Bacillus infantis NRRL B 14911, a genome-scale metabolic model of Bacillus infantis NRRL B 14911: 13 reactions and 8 genes.
The model file names no subsystems; reactions are grouped by the subsystem or pathway that their identifiers have in BiGG, VMH, KEGG or MetaCyc, so a group may be only a fragment of its pathway.

1. 3  nucleotidase  3  AMP, EC 3.1.3.6
   H2O + 3'-AMP => Adenosine + Phosphate  (cytosol)
   Genes: WP_022544489.1

2. 3  nucleotidase  3  UMP, EC 3.1.3.6
   H2O + 3'-UMP => Phosphate + Uridine  (cytosol)
   Genes: WP_022544489.1

3. 3  nucleotidase  3  cMP, EC 3.1.3.6
   H2O + 3'-cmp => Cytidine + Phosphate  (cytosol)
   Genes: WP_022544489.1

4. 3  nucleotidase  guanosine 3  phosphate, EC 3.1.3.6
   H2O + 3'-GMP => Guanosine + Phosphate  (cytosol)
   Genes: WP_022544489.1

5. Deoxycytidine kinase, EC 2.7.1.145, 2.7.1.213, 2.7.1.74
   ATP + Deoxycytidine => ADP + DCMP + H+  (cytosol)
   Genes: ACZZZ1_RS00105 [WP_009796279_1]

6. Deoxyinosine kinase
   ATP + Deoxyinosine => ADP + DIMP  (cytosol)
   Genes: ACZZZ1_RS00110 [WP_009796280_1]

7. NAD kinase  GTP, EC 2.7.1.23
   GTP + NAD+ => GDP + H+ + NADP+  (cytosol)
   Genes: ACZZZ1_RS07765 [WP_009794119_1]

8. NAD kinase  dATP, EC 2.7.1.23
   DATP + NAD+ => DADP + H+ + NADP+  (cytosol)
   Genes: ACZZZ1_RS07765 [WP_009794119_1]

9. NAD kinase  dGTP, EC 2.7.1.23
   DGTP + NAD+ => DGDP + H+ + NADP+  (cytosol)
   Genes: ACZZZ1_RS07765 [WP_009794119_1]

10. NAD kinase  dCTP, EC 2.7.1.23
   DCTP + NAD+ => DCDP + H+ + NADP+  (cytosol)
   Genes: ACZZZ1_RS07765 [WP_009794119_1]

11. NAD kinase  dTTP, EC 2.7.1.23
   DTTP + NAD+ => DTDP + H+ + NADP+  (cytosol)
   Genes: ACZZZ1_RS07765 [WP_009794119_1]

12. Phosphoribosylformylglycinamidine synthase, EC 6.3.5.3
   ATP + N2-Formyl-N1-(5-phospho-D-ribosyl)glycinamide + L-Glutamine + H2O => ADP + 2-(Formamido)-N1-(5-phospho-D-ribosyl)acetamidine + L-Glutamate + 2 H+ + Phosphate  (cytosol)
   Genes: purL [WP_009792565_1] and purQ [WP_009792566_1] and purS [WP_009792567_1]

13. Phosphoribosylaminoimidazole synthetase, EC 6.3.3.1
   ATP + 2-(Formamido)-N1-(5-phospho-D-ribosyl)acetamidine => ADP + 5-amino-1-(5-phospho-D-ribosyl)imidazole + H+ + Phosphate  (cytosol)
   Genes: WP_022543256.1

Genes: WP_022544489.1, ACZZZ1_RS00105, ACZZZ1_RS00110, ACZZZ1_RS07765, WP_022543256.1, purL, purQ, purS

Subsystem: Nucleotides and nucleic acids